De Novo Triacylglycerol Biosynthesis TG(i-20:0/16:0/i-13:0) (SMP0040001, PW040905)

Organism: Homo sapiens
Category: Metabolic

Summary
A triglyceride (TG, triacylglycerol, TAG, or triacylglyceride) is an ester derived from glycerol and three fatty acids. Triglycerides are the main constituents of body fat in humans and other animals, as well as vegetable fat. They are also present in the blood to enable the bidirectional transference of adipose fat and blood glucose from the liver, and are a major component of human skin oils. (Wikipedia) De novo biosynthesis of triglycerides is also known as the phosphatidic acid pathway, and it is mainly associated with the liver and adipose tissue. All membrane-localized enzymes are coloured dark green in the image. First, dihydroxyacetone phosphate (or glycerone phosphate) from glycolysis is used by the cytosolic enzyme glycerol-3-phosphate dehydrogenase [NAD(+)] to synthesize sn-glycerol 3-phosphate. Second, the mitochondrial outer membrane enzyme glycerol-3-phosphate acyltransferase esterifies an acyl-group to the sn-1 position of sn-glycerol 3-phosphate to form 1-acyl-sn-glycerol 3-phosphate (lysophosphatidic acid or LPA). The next three steps are localized to the endoplasmic reticulum membrane. The enzyme 1-acyl-sn-glycerol-3-phosphate acyltransferase converts LPA into phosphatidic acid (1,2-diacyl-sn-glycerol 3-phosphate) by esterifying an acyl-group to the sn-2 position of the glycerol backbone. Next, magnesium-dependent phosphatidate phosphatase catalyzes the conversion of phosphatidic acid into diacylglycerol. Last, the enzyme diacylglycerol O-acyltransferase synthesizes triacylglycerol from diacylglycerol and a fatty acyl-CoA.

Proteins
Glycerol-3-phosphate acyltransferase 1, mitochondrial (GPAM, Q9HCL2); Glycerol-3-phosphate dehydrogenase [NAD(+)], cytoplasmic (GPD1, P21695); 1-acyl-sn-glycerol-3-phosphate acyltransferase alpha (AGPAT1, Q99943); Diacylglycerol O-acyltransferase 1 (DGAT1, O75907); Phosphatidate phosphatase LPIN1 (LPIN1, Q14693)

Metabolites
Coenzyme A; DG(i-20:0/16:0/0:0); Dihydroxyacetone phosphate; Glycerol 3-phosphate; Hydrogen Ion; Isoeicosanoyl-CoA; Isotridecanoyl-CoA; LPA(i-20:0/0:0); NAD; NADH; PA(i-20:0/16:0); Palmityl-CoA; Phosphate; TG(i-20:0/16:0/i-13:0); Water

Reactions
1. NADH + Dihydroxyacetone phosphate + Hydrogen Ion => NAD + Glycerol 3-phosphate; catalyst: Glycerol-3-phosphate dehydrogenase [NAD(+)], cytoplasmic (GPD1)
2. Isoeicosanoyl-CoA + Glycerol 3-phosphate => Coenzyme A + LPA(i-20:0/0:0); catalyst: Glycerol-3-phosphate acyltransferase 1, mitochondrial (GPAM)
3. LPA(i-20:0/0:0) + Palmityl-CoA => Coenzyme A + PA(i-20:0/16:0); catalyst: 1-acyl-sn-glycerol-3-phosphate acyltransferase alpha (AGPAT1)
4. PA(i-20:0/16:0) + Water => DG(i-20:0/16:0/0:0) + Phosphate; catalyst: Phosphatidate phosphatase LPIN1 (LPIN1)
5. DG(i-20:0/16:0/0:0) + Isotridecanoyl-CoA => Coenzyme A + TG(i-20:0/16:0/i-13:0); catalyst: Diacylglycerol O-acyltransferase 1 (DGAT1)

Linked pathways
Glycolysis via Dihydroxyacetone phosphate

References
PMID 18238778, PMID 21873652, PMID 16214399, PMID 8944226, PMID 24549054, PMID 7772607, PMID 14702039, PMID 17974005